One subsystem of phaeogem Ectocarpus sp2 MALE, a genome-scale metabolic model of Ectocarpus: 3 reactions and 2 genes.

- a (3R)-3-hydroxydecanoyl-[acp] → a (2E)-dec-2-enoyl-[acp] + H2O in the cytosol. (3R)-3-hydroxydecanoyl-[acyl-carrier protein] hydro-lyase, encoded by Ecto_sp2_M_contig587_12598_1.
- a (5Z)-3-oxododec-5-enoyl-[acp] + NADPH + H+ → a (3R,5Z)-3-hydroxydodec-5-enoyl-[acp] + NADP+ in the cytosol. RXN0-2142, encoded by Ecto_sp2_M_contig164_4033_1.
- a (3R,5Z)-3-hydroxydodec-5-enoyl-[acp] → a (2E,5Z)-dodeca-3,5-dienoyl-[acp] + H2O in the cytosol. RXN0-2144, encoded by Ecto_sp2_M_contig587_12598_1.

Genes: Ecto_sp2_M_contig587_12598_1, Ecto_sp2_M_contig164_4033_1

Subsystem: (5Z)-dodecenoate biosynthesis I